# Nitrogen cycle - Cronobacter sakazakii Sp291
KEGG pathway csz01310
Organism: Cronobacter sakazakii Sp291 (Prokaryotes > Bacteria > Enterobacteria > Cronobacter)
Derived from the reference map by orthology, which does not show that the pathway is active here.
Class: Pathway map

[Dissimilatory nitrate reduction, nitrate => ammonia (module M00530, partly present)]
Step 1: Nitrate => Nitrite. Nitrite + Acceptor + H2O <=> Nitrate + Reduced acceptor (R00798, EC 1.7.99.-). Catalysed by nitrate reductase / nitrite oxidoreductase, beta subunit: narH (CSSP291_07365); nitrate reductase gamma subunit: narI (CSSP291_07375). Alternatively: Nitrate + Hydroquinone <=> Nitrite + Quinone + H2O (R09497, EC 1.7.5.1). Catalysed by nitrate reductase / nitrite oxidoreductase, beta subunit: narH; nitrate reductase gamma subunit: narI.
Step 2: Nitrite => Ammonia. Ammonia + 3 NAD+ + 2 H2O <=> Nitrite + 3 NADH + 3 H+ (R00787, EC 1.7.1.15). Catalysed by nitrite reductase (NADH) large subunit: CSSP291_20120; nitrite reductase (NADH) small subunit: nirD (CSSP291_20115).
